Phenylalanine metabolism in an organism or community that the file does not name
Subsystem of sma_target_model_sco_complete (kaist-sbml/gem), a genome-scale metabolic model of an organism or community that the file does not name. It holds 3 reactions and 9 genes.

1. (3S)-3-hydroxyacyl-CoA hydro-lyase (R06942)
   5-Carboxy-2-pentenoyl-CoA + H2O ⇌ (3S)-3-Hydroxyadipyl-CoA  (cytoplasm)
   Genes: SAP1_RS07250 or SAP1_RS12150 or SAP1_RS37175 or SAP1_RS06730 or SAP1_RS32015 or SAP1_RS04095

2. Phenylpyruvate:oxygen oxidoreductase (hydroxylating,decarboxylating) (R01372)
   CO2 + (2-hydroxyphenyl)acetate ⇌ O2 + Phenylpyruvate  (cytoplasm)
   Genes: SAP1_RS09405

3. 2-phenylacetamide amidohydrolase (R02540)
   H2O + 2-phenylacetamide ⇌ Phenylacetic acid + Ammonium  (cytoplasm)
   Genes: SAP1_RS37820 or SAP1_RS34500